# Quorum sensing - Bifidobacterium catenulatum DSM 16992 = JCM 1194 = LMG 11043
KEGG pathway bcat02024
Organism: Bifidobacterium catenulatum DSM 16992 = JCM 1194 = LMG 11043 (Prokaryotes > Bacteria > Actinomycetota > Bifidobacterium)
Derived from the reference map by orthology, which does not show that the pathway is active here.
Only part of this genome's gene assignments is listed here.
Class: Cellular Processes > Cellular community - prokaryotes

Quorum sensing (QS) is a regulatory system that allows bacteria to share information about cell density and adjust gene expression accordingly. All QS bacteria produce and release chemical signal molecules called autoinducers (AIs) that increase in concentration as a function of cell density. The most commonly studied AIs belong to one of the following three categories: acylated homoserine lactones, also referred to as AI-1, used by Gram-negative bacteria; peptide signals, used by Gram-positive bacteria; and AI-2, used by both Gram-negative and Gram-positive bacteria. QS can be divided into at least 4 steps: production of AIs by the bacterial cell; release of AIs, either actively or passively, into the surrounding environment; recognition of AIs by specific receptors; and leading to changes in gene regulation once they exceed a threshold concentration. The processes controlled by QS include virulence, competence, conjugation, antibiotic production, motility, sporulation, and biofilm formation.

Interactions and regulation (reference wiring, genes placed by orthology):
BBCT_0476 [luxS] is linked to R-THMF (relation type not given).

Genes:
BBCT_0254: phospho-2-dehydro-3-deoxyheptonate aldolase [K01626; EC 2.5.1.54]
BBCT_0255: phospho-2-dehydro-3-deoxyheptonate aldolase [K01626; EC 2.5.1.54]
BBCT_0985: anthranilate synthase component [K01657; EC 4.1.3.27]
BBCT_0771: long-chain-fatty-acid-CoA ligase [K01897; EC 6.2.1.3]
BBCT_0882: putative long-chain-fatty-acid--CoA ligase [K01897; EC 6.2.1.3]
BBCT_0996: putative long-chain-fatty acid CoA ligase [K01897; EC 6.2.1.3]
BBCT_1453: putative long-chain-fatty acid CoA ligase [K01897; EC 6.2.1.3]
BBCT_0427: branched-chain amino acid transport system ATP-binding protein [K01995]
BBCT_0428: branched-chain amino acid transport system ATP-binding protein [K01996]
BBCT_0425: branched-chain amino acid transport system permease protein [K01997]
BBCT_0426: branched-chain amino acid transport system permease protein [K01998]
BBCT_0424: branched-chain amino acid transport system substrate-binding protein [K01999]
BBCT_1139: preprotein translocase subunit SecA [K03070; EC 7.4.2.8]
BBCT_0229: preprotein translocase subunit SecE [K03073]
BBCT_0937: preprotein translocase subunit SecG [K03075]
BBCT_0329: preprotein translocase subunit SecY [K03076]
BBCT_0189: signal recognition particle protein [K03106; EC 3.6.5.4]
BBCT_0101: fused signal recognition particle receptor [K03110]
BBCT_0968: preprotein translocase subunit YajC [K03210]
BBCT_1708: YidC/Oxa1 family membrane protein insertase [K03217]
BBCT_0476: S-ribosylhomocysteinase [K07173; EC 4.4.1.21]
BBCT_1168: oligopeptide transport system ATP-binding protein [K10823, K15583]
BBCT_1367: CRP/FNR family transcriptional regulator, cyclic AMP receptor protein [K10914]
BBCT_0399: putative riboflavin-specific deaminase [K11752; EC 3.5.4.26, 1.1.1.193]
BBCT_1170: oligopeptide transport system permease protein [K15581]
BBCT_1169: oligopeptide transport system permease protein [K15582]
BBCT_1348: large repetitive protein [K20276]
